Cardiolipin Biosynthesis CL(a-15:0/17:0/i-17:0/i-21:0) (SMP0224561)

Organism: Homo sapiens
Category: Metabolite Pathway / Metabolic

Summary:
Cardiolipin (CL) is an important component of the inner mitochondrial membrane where it constitutes about 20% of the total lipid composition. It is essential for the optimal function of numerous enzymes that are involved in mitochondrial energy metabolism (Wikipedia). Cardiolipin biosynthesis occurs mainly in the mitochondria, but there also exists an alternative synthesis route for CDP-diacylglycerol that takes place in the endoplasmic reticulum. This second route may supplement this pathway. All membrane-localized enzymes are coloured dark green in the image. First, dihydroxyacetone phosphate (or glycerone phosphate) from glycolysis is used by the cytosolic enzyme glycerol-3-phosphate dehydrogenase [NAD(+)] to synthesize sn-glycerol 3-phosphate. Second, the mitochondrial outer membrane enzyme glycerol-3-phosphate acyltransferase esterifies an acyl-group to the sn-1 position of sn-glycerol 3-phosphate to form 1-acyl-sn-glycerol 3-phosphate (lysophosphatidic acid or LPA). Third, the enzyme 1-acyl-sn-glycerol-3-phosphate acyltransferase converts LPA into phosphatidic acid (PA or 1,2-diacyl-sn-glycerol 3-phosphate) by esterifying an acyl-group to the sn-2 position of the glycerol backbone. PA is then transferred to the inner mitochondrial membrane to continue cardiolipin synthesis. Fourth, magnesium-dependent phosphatidate cytidylyltransferase catalyzes the conversion of PA into CDP-diacylglycerol. Fifth, CDP-diacylglycerol--glycerol-3-phosphate 3-phosphatidyltransferase synthesizes phosphatidylglycerophosphate (PGP). Sixth, phosphatidylglycerophosphatase and protein-tyrosine phosphatase dephosphorylates PGP to form phosphatidylglycerol (PG). Last, cardiolipin synthase catalyzes the synthesis of cardiolipin by transferring a phosphatidyl group from a second CDP-diacylglycerol to PG. It requires a divalent metal cation cofactor.

Reactions among these elements:
1. Dihydroxyacetone phosphate + NADH => Glycerol 3-phosphate + NAD; catalysed by Glycerol-3-phosphate dehydrogenase [NAD(+)], cytoplasmic (GPD1)

Proteins:
Glycerol-3-phosphate dehydrogenase [NAD(+)], cytoplasmic (GPD1, P21695); 1-Acyl-sn-glycerol-3-phosphate acyltransferase epsilon (AGPAT5, Q9NUQ2); Phosphatidate cytidylyltransferase 2 (CDS2, O95674); CDP-diacylglycerol--glycerol-3-phosphate 3-phosphatidyltransferase, mitochondrial (PGS1, Q32NB8); Phosphatidylglycerophosphatase and protein-tyrosine phosphatase 1 (PTPMT1, Q8WUK0); Cardiolipin synthase (CRLS1, Q9UJA2); Glycerol-3-phosphate acyltransferase

Genes in the diagram:
GPAM

Metabolites:
Anteisopentadecanoyl-CoA; CDP-DG(i-17:0/i-21:0); Coenzyme A; Cytidine monophosphate; Cytidine triphosphate; Dihydroxyacetone phosphate; Glycerol 3-phosphate; Heptadecanoyl-CoA; Hydrogen Ion; NAD; NADH; PG(16:0/16:0); Phosphate; Pyrophosphate; Water

References:
PMID 16678169, PMID 21173190, PMID 22409430, PMID 18238778, PMID 24549054, PMID 7772607, PMID 14702039, PMID 17974005